Beta oxidation of even-chain fatty acids (peroxisomal) in Homo sapiens
Subsystem of model_modified (SysBioChalmers/EnzymeConstrained_humanModels), a genome-scale metabolic model of Homo sapiens. It holds 49 reactions and 9 genes.

1. HMR 3053 (HMR_3053)
   12,15,18,21-tetracosatetraenoyl-CoA + 11 CoA + 11 H2O + 11 NAD+ + 7 O2 => 12 acetyl-CoA + 11 H+ + 7 H2O2 + 11 NADH  (peroxisome)

2. Acyl Coenzyme A Oxidase (HMR_3057), EC 1.3.3.6
   hexacosanoyl-CoA + O2 => (2E)-hexacosenoyl-CoA + H2O2  (peroxisome)
   Genes: ACOX3 or ACOX1
   Evidence: PMID 7876265, 17458872

3. Enoyl Coenzyme A Hydratase (HMR_3058), EC 4.2.1.17
   (2E)-hexacosenoyl-CoA + H2O => 3-hydroxyhexacosanoyl-CoA  (peroxisome)
   Genes: HADHA and EHHADH and ECI1 and ECI2
   Evidence: PMID 16385454, 8902629, 9089413

4. 3-Hydroxyacyl Coenzyme A Dehydrogenase (HMR_3059), EC 1.1.1.35, 1.1.1.211
   3-hydroxyhexacosanoyl-CoA + NAD+ => 3-oxohexacosanoyl-CoA + H+ + NADH  (peroxisome)
   Genes: ACAA1 and EHHADH and HSD17B4
   Evidence: PMID 16385454, 8902629, 9089413

5. HMR_3060, EC 2.3.1.16
   3-oxohexacosanoyl-CoA + CoA => acetyl-CoA + tetracosanoyl-CoA  (peroxisome)
   Genes: ACAA1 and MYO5B
   Evidence: PMID 1679347

6. Acyl Coenzyme A Oxidase (HMR_3062), EC 1.3.3.6
   O2 + tetracosanoyl-CoA => (2E)-tetracosenoyl-CoA + H2O2  (peroxisome)
   Genes: ACOX3 or ACOX1

7. Enoyl Coenzyme A Hydratase (HMR_3063), EC 4.2.1.17
   (2E)-tetracosenoyl-CoA + H2O => 3-hydroxytetracosanoyl-CoA  (peroxisome)
   Genes: HADHA and EHHADH and ECI1 and ECI2

8. 3-Hydroxyacyl Coenzyme A Dehydrogenase (HMR_3064), EC 1.1.1.35, 1.1.1.211
   3-hydroxytetracosanoyl-CoA + NAD+ => 3-oxotetracosanoyl-CoA + H+ + NADH  (peroxisome)
   Genes: ACAA1 and EHHADH and HSD17B4

9. Acetyl Coenzyme A C-Acyltransferase (HMR_3065), EC 2.3.1.16
   3-oxotetracosanoyl-CoA + CoA => acetyl-CoA + docosanoyl-CoA  (peroxisome)
   Genes: ACAA1 and MYO5B

10. Acyl Coenzyme A Oxidase (HMR_3066), EC 1.3.3.6
   docosanoyl-CoA + O2 => (2E)-docosenoyl-CoA + H2O2  (peroxisome)
   Genes: ACOX3 or ACOX1

11. Enoyl Coenzyme A Hydratase (HMR_3067), EC 4.2.1.17
   (2E)-docosenoyl-CoA + H2O => 3-hydroxydocosanoyl-CoA  (peroxisome)
   Genes: HADHA and EHHADH and ECI1 and ECI2

12. 3-Hydroxyacyl Coenzyme A Dehydrogenase (HMR_3068), EC 1.1.1.35, 1.1.1.211
   3-hydroxydocosanoyl-CoA + NAD+ => 3-oxodocosanoyl-CoA + H+ + NADH  (peroxisome)
   Genes: ACAA1 and EHHADH and HSD17B4

13. Acetyl Coenzyme A C-Acyltransferase (HMR_3069), EC 2.3.1.16
   3-oxodocosanoyl-CoA + CoA => acetyl-CoA + eicosanoyl-CoA  (peroxisome)
   Genes: ACAA1 and MYO5B

14. Acyl Coenzyme A Oxidase (HMR_3070), EC 1.3.3.6
   eicosanoyl-CoA + O2 => (2E)-eicosenoyl-CoA + H2O2  (peroxisome)
   Genes: ACOX3 or ACOX1

15. Enoyl Coenzyme A Hydratase (HMR_3071), EC 4.2.1.17
   (2E)-eicosenoyl-CoA + H2O => 3-hydroxyeicosanoyl-CoA  (peroxisome)
   Genes: HADHA and EHHADH and ECI1 and ECI2

16. 3-Hydroxyacyl Coenzyme A Dehydrogenase (HMR_3072), EC 1.1.1.35, 1.1.1.211
   3-hydroxyeicosanoyl-CoA + NAD+ => 3-oxoeicosanoyl-CoA + H+ + NADH  (peroxisome)
   Genes: ACAA1 and EHHADH and HSD17B4

17. Acetyl Coenzyme A C-Acyltransferase (HMR_3073), EC 2.3.1.16
   3-oxoeicosanoyl-CoA + CoA => acetyl-CoA + stearoyl-CoA  (peroxisome)
   Genes: ACAA1 and MYO5B

18. HMR_3074, EC 1.3.3.6
   O2 + stearoyl-CoA => (2E)-octadecenoyl-CoA + H2O2  (peroxisome)
   Genes: ACOX3 or ACOX1

19. Enoyl Coenzyme A Hydratase (HMR_3075), EC 4.2.1.17
   (2E)-octadecenoyl-CoA + H2O => 3-hydroxyoctadecanoyl-CoA  (peroxisome)
   Genes: HADHA and EHHADH and ECI1 and ECI2

20. 3-Hydroxyacyl Coenzyme A Dehydrogenase (HMR_3076), EC 1.1.1.35, 1.1.1.211
   3-hydroxyoctadecanoyl-CoA + NAD+ => 3-oxooctadecanoyl-CoA + H+ + NADH  (peroxisome)
   Genes: ACAA1 and EHHADH and HSD17B4

21. HMR_3077, EC 2.3.1.16
   3-oxooctadecanoyl-CoA + CoA => acetyl-CoA + palmitoyl-CoA  (peroxisome)
   Genes: ACAA1 and MYO5B

22. HMR_3078, EC 1.3.3.6
   O2 + palmitoyl-CoA => (2E)-hexadecenoyl-CoA + H2O2  (peroxisome)
   Genes: ACOX3 or ACOX1
   Evidence: PMID 17603022, 6240978, 7876265

23. HMR_3079, EC 4.2.1.17
   (2E)-hexadecenoyl-CoA + H2O => (S)-3-hydroxyhexadecanoyl-CoA  (peroxisome)
   Genes: HADHA and EHHADH and ECI1 and ECI2
   Evidence: PMID 8012501, 8188243

24. HMR_3080, EC 1.1.1.35, 1.1.1.211
   (S)-3-hydroxyhexadecanoyl-CoA + NAD+ => 3-oxopalmitoyl-CoA + H+ + NADH  (peroxisome)
   Genes: ACAA1 and EHHADH and HSD17B4
   Evidence: PMID 10231530, 10329704, 1550553, 1651711, 7150615, 8188243, 8687463, 9553139

25. HMR_3081, EC 2.3.1.16
   3-oxopalmitoyl-CoA + CoA => acetyl-CoA + myristoyl-CoA  (peroxisome)
   Genes: ACAA1 and MYO5B
   Evidence: PMID 10706581, 1121274, 1679347, 3194209, 6378901, 8241273

26. HMR_3082, EC 1.3.3.6
   myristoyl-CoA + O2 => (2E)-tetradecenoyl-CoA + H2O2  (peroxisome)
   Genes: ACOX3 or ACOX1
   Evidence: PMID 17603022, 6240978, 7876265

27. HMR_3083, EC 4.2.1.17
   (2E)-tetradecenoyl-CoA + H2O => (S)-3-hydroxytetradecanoyl-CoA  (peroxisome)
   Genes: HADHA and EHHADH and ECI1 and ECI2
   Evidence: PMID 8012501, 8188243

28. HMR_3084, EC 1.1.1.35, 1.1.1.211
   (S)-3-hydroxytetradecanoyl-CoA + NAD+ => 3-oxotetradecanoyl-CoA + H+ + NADH  (peroxisome)
   Genes: ACAA1 and EHHADH and HSD17B4
   Evidence: PMID 10231530, 10329704, 1550553, 1651711, 7150615, 8188243, 8687463, 9553139

29. HMR_3085, EC 2.3.1.16
   3-oxotetradecanoyl-CoA + CoA => acetyl-CoA + lauroyl-CoA  (peroxisome)
   Genes: ACAA1 and MYO5B
   Evidence: PMID 1121274, 1679347, 3194209, 6378901, 8241273

30. HMR_3086, EC 1.3.3.6
   lauroyl-CoA + O2 => (2E)-dodecenoyl-CoA + H2O2  (peroxisome)
   Genes: ACOX3 or ACOX1
   Evidence: PMID 17603022, 6240978, 7876265

31. HMR_3087, EC 4.2.1.17
   (2E)-dodecenoyl-CoA + H2O => (S)-3-hydroxydodecanoyl-CoA  (peroxisome)
   Genes: HADHA and EHHADH and ECI1 and ECI2
   Evidence: PMID 8012501, 8188243

32. HMR_3088, EC 1.1.1.35, 1.1.1.211
   (S)-3-hydroxydodecanoyl-CoA + NAD+ => 3-oxododecanoyl-CoA + H+ + NADH  (peroxisome)
   Genes: ACAA1 and EHHADH and HSD17B4
   Evidence: PMID 10231530, 10329704, 1550553, 1651711, 7150615, 8188243, 8687463, 9553139

33. HMR_3089, EC 2.3.1.16
   3-oxododecanoyl-CoA + CoA => acetyl-CoA + decanoyl-CoA  (peroxisome)
   Genes: ACAA1 and MYO5B
   Evidence: PMID 1121274, 1679347, 3194209, 6378901, 8241273

34. HMR_3090, EC 1.3.3.6
   decanoyl-CoA + O2 => (2E)-decenoyl-CoA + H2O2  (peroxisome)
   Genes: ACOX3 or ACOX1
   Evidence: PMID 17603022, 6240978, 7876265

35. HMR_3091, EC 4.2.1.17
   (2E)-decenoyl-CoA + H2O => (S)-hydroxydecanoyl-CoA  (peroxisome)
   Genes: HADHA and EHHADH and ECI1 and ECI2
   Evidence: PMID 8012501, 8188243

36. HMR_3092, EC 1.1.1.35, 1.1.1.211
   (S)-hydroxydecanoyl-CoA + NAD+ => 3-oxodecanoyl-CoA + H+ + NADH  (peroxisome)
   Genes: ACAA1 and EHHADH and HSD17B4
   Evidence: PMID 10231530, 10329704, 1550553, 1651711, 7150615, 8188243, 8687463, 9553139

37. HMR_3093, EC 2.3.1.16
   3-oxodecanoyl-CoA + CoA => acetyl-CoA + octanoyl-CoA  (peroxisome)
   Genes: ACAA1 and MYO5B
   Evidence: PMID 1121274, 1679347, 3194209, 6378901, 8241273

38. Acyl Coenzyme A Oxidase (HMR_3094), EC 1.3.3.6
   O2 + octanoyl-CoA => (2E)-octenoyl-CoA + H2O2  (peroxisome)
   Genes: ACOX3 or ACOX1
   Evidence: PMID 13295225, 3597357

39. Enoyl Coenzyme A Hydratase (HMR_3095), EC 4.2.1.17
   (2E)-octenoyl-CoA + H2O => (S)-hydroxyoctanoyl-CoA  (peroxisome)
   Genes: HADHA and EHHADH and ECI1 and ECI2
   Evidence: PMID 8012501, 8188243, 13295248

40. 3-Hydroxyacyl Coenzyme A Dehydrogenase (HMR_3096), EC 1.1.1.35, 1.1.1.211
   (S)-hydroxyoctanoyl-CoA + NAD+ => 3-oxooctanoyl-CoA + H+ + NADH  (peroxisome)
   Genes: ACAA1 and EHHADH and HSD17B4
   Evidence: PMID 10231530, 10329704, 1550553, 1651711, 7150615, 8188243, 8687463, 9553139

41. Acetyl Coenzyme A C-Acyltransferase (HMR_3097), EC 2.3.1.16
   3-oxooctanoyl-CoA + CoA => acetyl-CoA + hexanoyl-CoA  (peroxisome)
   Genes: ACAA1 and MYO5B
   Evidence: PMID 1121274, 1679347, 3194209, 6378901, 8241273, 1550553

42. Acyl Coenzyme A Oxidase (HMR_3098), EC 1.3.3.6
   hexanoyl-CoA + O2 => (2E)-hexenoyl-CoA + H2O2  (peroxisome)
   Genes: ACOX3 or ACOX1
   Evidence: PMID 13295225, 3597357

43. Enoyl Coenzyme A Hydratase (HMR_3099), EC 4.2.1.17
   (2E)-hexenoyl-CoA + H2O => (S)-hydroxyhexanoyl-CoA  (peroxisome)
   Genes: HADHA and EHHADH and ECI1 and ECI2
   Evidence: PMID 8012501, 8188243

44. 3-Hydroxyacyl Coenzyme A Dehydrogenase (HMR_3100), EC 1.1.1.35, 1.1.1.211
   (S)-hydroxyhexanoyl-CoA + NAD+ => 3-oxohexanoyl-CoA + H+ + NADH  (peroxisome)
   Genes: ACAA1 and EHHADH and HSD17B4
   Evidence: PMID 10231530, 10329704, 1550553, 1651711, 7150615, 8188243, 8687463, 9553139

45. Acetyl Coenzyme A C-Acyltransferase (HMR_3101), EC 2.3.1.16
   3-oxohexanoyl-CoA + CoA => acetyl-CoA + butyryl-CoA  (peroxisome)
   Genes: ACAA1 and MYO5B
   Evidence: PMID 10806397, 1121274, 1679347, 1735445, 1979337, 2048733, 3194209, 6378901, 8241273, 1550553

46. Acyl Coenzyme A Oxidase (HMR_3102), EC 1.3.3.6
   butyryl-CoA + O2 => crotonyl-CoA + H2O2  (peroxisome)
   Genes: ACOX3 or ACOX1
   Evidence: PMID 13295225, 3597357

47. HMR_3103, EC 4.2.1.17
   crotonyl-CoA + H2O => (S)-3-hydroxybutyryl-CoA  (peroxisome)
   Genes: HADHA and EHHADH and ECI1 and ECI2
   Evidence: PMID 1735445, 8012501, 8188243, 13295248

48. HMR_3104, EC 1.1.1.35, 1.1.1.211
   (S)-3-hydroxybutyryl-CoA + NAD+ => acetoacetyl-CoA + H+ + NADH  (peroxisome)
   Genes: ACAA1 and EHHADH and HSD17B4
   Evidence: PMID 10231530, 10329704, 1651711, 1735445, 6773478, 7150615, 8188243, 8687463, 9553139

49. HMR 3055 (HMR_3055)
   (9Z,12Z,15Z,18Z)-tetracosatetraenoyl-CoA + 11 CoA + 11 H2O + 11 NAD+ + 11 O2 => 12 acetyl-CoA + 3 H+ + 11 H2O2 + 11 NADH  (peroxisome)

Genes: ACOX3, ACOX1, HADHA, EHHADH, ECI1, ECI2, ACAA1, HSD17B4, MYO5B